One subsystem of Generated by homology with MetaCyc database (JunGeng/Microbiota-D3), a genome-scale metabolic model of Parabacteroides distasonis ATCC 8503: 4 reactions and 4 genes.

1. pyrroline-5-carboxylate reductase;PCA reductase, EC 1.5.1.2
   (S)-1-pyrroline-5-carboxylate + NADH-P-OR-NOP + 2 H+ => NAD(P)+ + L-proline  (system)
   Genes: WP_005854240.1

2. ornithine aminotransferase;ornithine delta-transaminase;ornithine delta-aminotransferase;ornithine-delta-aminotransferase, EC 2.6.1.13
   2-oxoglutarate + L-ornithine <=> L-glutamate + L-glutamate-5-semialdehyde  (system)
   Genes: WP_005861033.1

3. glutamate 5-kinase;gamma-glutamyl kinase, EC 2.7.2.11
   ATP + L-glutamate => ADP + gamma-L-glutamyl 5-phosphate  (system)
   Genes: WP_005854230.1

4. glutamate-5-semialdehyde dehydrogenase;gamma-glutamyl phosphate reductase, EC 1.2.1.41
   gamma-L-glutamyl 5-phosphate + NADPH + H+ => L-glutamate-5-semialdehyde + NADP+ + phosphate  (system)
   Genes: WP_011966792.1

Genes: WP_011966792.1, WP_005854230.1, WP_005854240.1, WP_005861033.1

Subsystem: L-proline biosynthesis III